Threonine Biosynthesis (PW415301)

Organism: Escherichia coli O157:H7 str. TW14359
Category: Metabolic
Propagated by homology from PW000817

Summary:
The biosynthesis of threonine starts with oxalacetic acid interacting with an L-glutamic acid through an aspartate aminotransferase resulting in a oxoglutaric acid and an L-aspartic acid. The latter compound is then phosphorylated by an ATP driven Aspartate kinase resulting in an a release of an ADP and an L-aspartyl-4-phosphate. L-aspartyl-4-phosphate then interacts with a hydrogen ion through an NADPH driven aspartate semialdehyde dehydrogenase resulting in the release of a phosphate, an NADP and a L-aspartate-semialdehyde. The latter compound interacts with a hydrogen ion through a NADPH driven aspartate kinase / homoserine dehydrogenase resulting in the release of an NADP and a L-homoserine. L-homoserine is phosphorylated through an ATP driven homoserine kinase resulting in the release of an ADP, a hydrogen ion and a O-phosphohomoserine. O-phosphohomoserine then interacts with a water molecule and threonine synthase resulting in the release of a phosphate and an L-threonine.